Biotin metabolism in Candidatus Gastranaerophilales bacterium HUM_7
Subsystem of 1916228.0 (lanl/friendlyNets), a genome-scale metabolic model of Candidatus Gastranaerophilales bacterium HUM_7. It holds 6 reactions and 4 genes.
The model file names no subsystems; reactions are grouped by the subsystem or pathway that their identifiers have in BiGG, VMH, KEGG or MetaCyc, so a group may be only a fragment of its pathway.

- BIOT + ATP -> PPi + Biotinyl-5-AMP in the cytosol. Biotin:CoA ligase (AMP-forming) (EC 6.2.1.11, 6.3.4.10, 6.3.4.11), encoded by DAA93991.1.
- Biotinyl-5-AMP + Apo-[carboxylase] <-> AMP + H+ + Holo-[carboxylase] in the cytosol. Biotinyl-5'-AMP:apo-[carboxylase] ligase (AMP-forming) (EC 6.3.4.10, 6.3.4.11, 6.3.4.15), encoded by DAA93991.1.
- Pimeloyl-CoA + L-Alanine + H+ -> CoA + CO2 + 8-Amino-7-oxononanoate in the cytosol. 6-Carboxyhexanoyl-CoA:L-alanine C-carboxyhexanoyltransferase (decarboxylating) (EC 2.3.1.47), encoded by DAA93482.1.
- 8-Amino-7-oxononanoate + S-Adenosyl-L-methionine <-> 7-8-Diaminononanoate + S-Adenosyl-4-methylthio-2-oxobutanoate in the cytosol. S-Adenosyl-L-methionine:8-amino-7-oxononanoate aminotransferase (EC 2.6.1.62), encoded by DAA94024.1.
- ATP + CO2 + 7-8-Diaminononanoate -> Dethiobiotin + ADP + Phosphate + 3 H+ in the cytosol. 7,8-Diaminononanoate:carbon-dioxide cyclo-ligase (EC 6.3.3.3), encoded by DAA94025.1.
- 7-Hydroxy-7-oxoheptanoyl-[acyl-carrier protein] + L-Alanine + H+ -> CO2 + 8-Amino-7-oxononanoate + ACP in the cytosol. RXN-11484 (EC 2.3.1.47), encoded by DAA93482.1.

Genes: DAA93991.1, DAA94024.1, DAA94025.1, DAA93482.1